A KEGG organism pathway
Organism: Xanthomonas campestris pv. raphani (Prokaryotes > Bacteria > other Gammaproteobacteria > Xanthomonas) (part 1 of 2)
Projected from a reference pathway through KEGG orthologs, so not all of it need apply to this organism.

[Reaction sequence 1]
1) L-Glutamate => L-Glutamyl-tRNA(Glu). tRNA(Glu) + L-Glutamate + ATP <=> L-Glutamyl-tRNA(Glu) + Diphosphate + AMP (R05578, EC 6.1.1.17). Catalysed by glutamyl-tRNA synthetase: gltX (XCR_3043).
2) L-Glutamyl-tRNA(Glu) => (S)-4-Amino-5-oxopentanoate. L-Glutamyl-tRNA(Glu) + NADPH + H+ <=> (S)-4-Amino-5-oxopentanoate + tRNA(Glu) + NADP+ (R04109, EC 1.2.1.70). Catalysed by glutamyl-tRNA reductase: hemA (XCR_1058).
3) (S)-4-Amino-5-oxopentanoate => 5-Aminolevulinate. 5-Aminolevulinate <=> (S)-4-Amino-5-oxopentanoate (R02272, EC 5.4.3.8). Catalysed by glutamate-1-semialdehyde 2,1-aminomutase: hemL (XCR_3614).
4) 5-Aminolevulinate => Porphobilinogen. 2 5-Aminolevulinate <=> Porphobilinogen + 2 H2O (R00036, EC 4.2.1.24). Catalysed by porphobilinogen synthase: hemB (XCR_0316).
5) Porphobilinogen => Hydroxymethylbilane. 4 Porphobilinogen + H2O <=> Hydroxymethylbilane + 4 Ammonia (R00084, EC 2.5.1.61). Catalysed by hydroxymethylbilane synthase: hemC (XCR_3847).
6) Hydroxymethylbilane => Uroporphyrinogen III. Hydroxymethylbilane <=> Uroporphyrinogen III + H2O (R03165, EC 4.2.1.75). Catalysed by uroporphyrinogen-III synthase: hemD (XCR_4329).
7) Uroporphyrinogen III => Coproporphyrinogen III. Uroporphyrinogen III <=> Coproporphyrinogen III + 4 CO2 (R03197, EC 4.1.1.37). Catalysed by uroporphyrinogen decarboxylase: hemE (XCR_3220).
8) Coproporphyrinogen III => Protoporphyrinogen IX. Coproporphyrinogen III + Oxygen <=> Protoporphyrinogen IX + 2 CO2 + 2 H2O (R03220, EC 1.3.3.3). Catalysed by coproporphyrinogen III oxidase: hemF (XCR_0242). Alternatively: Coproporphyrinogen III + 2 S-Adenosyl-L-methionine <=> Protoporphyrinogen IX + 2 CO2 + 2 L-Methionine + 2 5'-Deoxyadenosine (R06895, EC 1.3.98.3). Catalysed by oxygen-independent coproporphyrinogen III oxidase: hemN (XCR_2373).
9) Protoporphyrinogen IX => Protoporphyrin. Protoporphyrinogen IX + 3 Acceptor <=> Protoporphyrin + 3 Reduced acceptor (R12605, EC 1.3.99.-). Catalysed by protoporphyrinogen IX oxidase: XCR_1622.
10) Protoporphyrin => Heme. Protoporphyrin + Fe2+ <=> Heme + 2 H+ (R00310, EC 4.98.1.1). Catalysed by protoporphyrin/coproporphyrin ferrochelatase: hemH (XCR_0151).

[Reaction sequence 2]
1) Cob(II)yrinate a,c diamide => Adenosyl cobyrinate a,c diamide. 2 ATP + 2 Cob(II)yrinate a,c diamide + [Reduced NADPH---hemoprotein reductase] <=> 2 Triphosphate + 2 Adenosyl cobyrinate a,c diamide + [Oxidized NADPH---hemoprotein reductase] (R12184, EC 2.5.1.17). Catalysed by cob(I)alamin adenosyltransferase: XCR_0976; cob(I)alamin adenosyltransferase: cobO (XCR_3402).
2) Adenosyl cobyrinate a,c diamide => Adenosyl cobyrinate hexaamide. Adenosyl cobyrinate a,c diamide + 4 L-Glutamine + 4 ATP + 4 H2O <=> Adenosyl cobyrinate hexaamide + 4 L-Glutamate + 4 Orthophosphate + 4 ADP (R05225, EC 6.3.5.10). Catalysed by adenosylcobyric acid synthase: cobQ (XCR_3398).
3) Adenosyl cobyrinate hexaamide => Adenosyl cobinamide. ATP + Adenosyl cobyrinate hexaamide + (R)-1-Aminopropan-2-ol <=> ADP + Orthophosphate + Adenosyl cobinamide (R07302, EC 6.3.1.10). Catalysed by cobalamin biosynthesis protein CobC: XCR_3399; adenosylcobinamide-phosphate synthase: cobD (XCR_3400).
4) Adenosyl cobinamide => Adenosyl cobinamide phosphate. Adenosyl cobinamide + ATP <=> Adenosyl cobinamide phosphate + ADP (R05221, EC 2.7.1.156). Catalysed by adenosylcobinamide kinase / adenosylcobinamide-phosphate guanylyltransferase: XCR_3397. Alternatively: Adenosyl cobinamide + GTP <=> Adenosyl cobinamide phosphate + GDP (R06558, EC 2.7.1.156). Catalysed by adenosylcobinamide kinase / adenosylcobinamide-phosphate guanylyltransferase: XCR_3397.
Alternative to steps 3-4: Adenosyl cobyrinate hexaamide => Adenosyl cobinamide phosphate. Adenosyl cobyrinate hexaamide + D-1-Aminopropan-2-ol O-phosphate + ATP <=> Adenosyl cobinamide phosphate + ADP + Orthophosphate (R06529, EC 6.3.1.10). Catalysed by cobalamin biosynthesis protein CobC: XCR_3399; adenosylcobinamide-phosphate synthase: cobD.
5) Adenosyl cobinamide phosphate => Adenosine-GDP-cobinamide. Adenosyl cobinamide phosphate + GTP <=> Adenosine-GDP-cobinamide + Diphosphate (R05222, EC 2.7.7.62). Catalysed by adenosylcobinamide kinase / adenosylcobinamide-phosphate guanylyltransferase: XCR_3397.
6) New starting compound: Dimethylbenzimidazole => N1-(5-Phospho-alpha-D-ribosyl)-5,6-dimethylbenzimidazole. Nicotinate D-ribonucleotide + Dimethylbenzimidazole <=> Nicotinate + N1-(5-Phospho-alpha-D-ribosyl)-5,6-dimethylbenzimidazole + H+ (R04148, EC 2.4.2.21). Catalysed by nicotinate-nucleotide--dimethylbenzimidazole phosphoribosyltransferase: XCR_3396.
7) N1-(5-Phospho-alpha-D-ribosyl)-5,6-dimethylbenzimidazole => alpha-Ribazole. N1-(5-Phospho-alpha-D-ribosyl)-5,6-dimethylbenzimidazole + H2O <=> alpha-Ribazole + Orthophosphate (R04594, EC 3.1.3.73). Catalysed by alpha-ribazole phosphatase: XCR_3395.
8) Adenosine-GDP-cobinamide + alpha-Ribazole => Cobamide coenzyme. Cobamide coenzyme + GMP <=> Adenosine-GDP-cobinamide + alpha-Ribazole (R05223, EC 2.7.8.26). Catalysed by adenosylcobinamide-GDP ribazoletransferase: cobS (XCR_3393).

[Reaction sequence 3]
1) GTP => 2,5-Diamino-6-(5-phospho-D-ribosylamino)pyrimidin-4(3H)-one. GTP + 4 H2O <=> Formate + 2,5-Diamino-6-(5-phospho-D-ribosylamino)pyrimidin-4(3H)-one + 2 Orthophosphate (R00425, EC 3.5.4.25). Catalysed by GTP cyclohydrolase II: XCR_0566; 3,4-dihydroxy 2-butanone 4-phosphate synthase / GTP cyclohydrolase II: XCR_0860.
2) 2,5-Diamino-6-(5-phospho-D-ribosylamino)pyrimidin-4(3H)-one => 5-Amino-6-(5'-phosphoribosylamino)uracil. 2,5-Diamino-6-(5-phospho-D-ribosylamino)pyrimidin-4(3H)-one + H2O <=> 5-Amino-6-(5'-phosphoribosylamino)uracil + Ammonia (R03459, EC 3.5.4.26). Catalysed by diaminohydroxyphosphoribosylaminopyrimidine deaminase / 5-amino-6-(5-phosphoribosylamino)uracil reductase: ribD (XCR_0857).
3) 5-Amino-6-(5'-phosphoribosylamino)uracil => 5-Amino-6-(5'-phospho-D-ribitylamino)uracil. 5-Amino-6-(5'-phospho-D-ribitylamino)uracil + NADP+ <=> 5-Amino-6-(5'-phosphoribosylamino)uracil + NADPH + H+ (R03458, EC 1.1.1.193). Catalysed by diaminohydroxyphosphoribosylaminopyrimidine deaminase / 5-amino-6-(5-phosphoribosylamino)uracil reductase: ribD.
4) 5-Amino-6-(5'-phospho-D-ribitylamino)uracil => 5-Amino-6-(1-D-ribitylamino)uracil. 5-Amino-6-(5'-phospho-D-ribitylamino)uracil + H2O <=> 5-Amino-6-(1-D-ribitylamino)uracil + Orthophosphate (R07280, EC 3.1.3.104). Catalysed by FMN hydrolase / 5-amino-6-(5-phospho-D-ribitylamino)uracil phosphatase: XCR_0373.
5) New starting compound: D-Ribulose 5-phosphate => L-3,4-Dihydroxybutan-2-one 4-phosphate. D-Ribulose 5-phosphate <=> L-3,4-Dihydroxybutan-2-one 4-phosphate + Formate (R07281, EC 4.1.99.12). Catalysed by 3,4-dihydroxy 2-butanone 4-phosphate synthase / GTP cyclohydrolase II: XCR_0860.
6) 5-Amino-6-(1-D-ribitylamino)uracil + L-3,4-Dihydroxybutan-2-one 4-phosphate => 6,7-Dimethyl-8-(D-ribityl)lumazine. 5-Amino-6-(1-D-ribitylamino)uracil + L-3,4-Dihydroxybutan-2-one 4-phosphate <=> 6,7-Dimethyl-8-(D-ribityl)lumazine + 2 H2O + Orthophosphate (R04457, EC 2.5.1.78). Catalysed by 6,7-dimethyl-8-ribityllumazine synthase: ribH (XCR_0861).
7) 6,7-Dimethyl-8-(D-ribityl)lumazine => Riboflavin. 2 6,7-Dimethyl-8-(D-ribityl)lumazine <=> Riboflavin + 5-Amino-6-(1-D-ribitylamino)uracil (R00066, EC 2.5.1.9). Catalysed by riboflavin synthase: ribE (XCR_0859).
8) Riboflavin => FMN. ATP + Riboflavin <=> ADP + FMN (R00549, EC 2.7.1.26). Catalysed by riboflavin kinase / FMN adenylyltransferase: ribF (XCR_1383).
9) FMN => FAD. ATP + FMN <=> Diphosphate + FAD (R00161, EC 2.7.7.2). Catalysed by riboflavin kinase / FMN adenylyltransferase: ribF.

[Reaction sequence 4]
1) L-Glutamyl-tRNA(Glu) => (S)-4-Amino-5-oxopentanoate. Reaction R04109 (hemA), as in step 2 of reaction sequence 1.
2) (S)-4-Amino-5-oxopentanoate => 5-Aminolevulinate. Reaction R02272 (hemL), as in step 3 of reaction sequence 1.
3) 5-Aminolevulinate => Porphobilinogen. Reaction R00036 (hemB), as in step 4 of reaction sequence 1.
4) Porphobilinogen => Hydroxymethylbilane. Reaction R00084 (hemC), as in step 5 of reaction sequence 1.
5) Hydroxymethylbilane => Uroporphyrinogen III. Reaction R03165 (hemD), as in step 6 of reaction sequence 1.
6) Uroporphyrinogen III => Precorrin 2. 2 S-Adenosyl-L-methionine + Uroporphyrinogen III <=> 2 S-Adenosyl-L-homocysteine + Precorrin 2 (R03194, EC 2.1.1.107). Catalysed by uroporphyrin-III C-methyltransferase / precorrin-2 dehydrogenase / sirohydrochlorin ferrochelatase: XCR_3522; uroporphyrin-III C-methyltransferase: cobA (XCR_2291); uroporphyrin-III C-methyltransferase: XCR_4330.
7) Precorrin 2 => Sirohydrochlorin. Precorrin 2 + NAD+ <=> Sirohydrochlorin + NADH + H+ (R03947, EC 1.3.1.76). Catalysed by uroporphyrin-III C-methyltransferase / precorrin-2 dehydrogenase / sirohydrochlorin ferrochelatase: XCR_3522; precorrin-2 dehydrogenase: XCR_2283.
8) Sirohydrochlorin => Siroheme. Siroheme + 2 H+ <=> Fe2+ + Sirohydrochlorin (R02864, EC 4.99.1.4). Catalysed by uroporphyrin-III C-methyltransferase / precorrin-2 dehydrogenase / sirohydrochlorin ferrochelatase: XCR_3522.

[Reaction sequence 5 (genes listed for only part of it)]
1) GTP => Formamidopyrimidine nucleoside triphosphate. GTP + H2O <=> Formamidopyrimidine nucleoside triphosphate (R00428, EC 3.5.4.16). Catalysed by GTP cyclohydrolase IA: folE (XCR_4504); GTP cyclohydrolase IB: XCR_2003.
2) Formamidopyrimidine nucleoside triphosphate => 2,5-Diaminopyrimidine nucleoside triphosphate. Formamidopyrimidine nucleoside triphosphate + H2O <=> 2,5-Diaminopyrimidine nucleoside triphosphate + Formate (R05046, EC 3.5.4.16). Catalysed by GTP cyclohydrolase IA: folE; GTP cyclohydrolase IB: XCR_2003.
3) 2,5-Diaminopyrimidine nucleoside triphosphate <=> 2,5-Diamino-6-(5'-triphosphoryl-3',4'-trihydroxy-2'-oxopentyl)-amino-4-oxopyrimidine (R05048, EC 3.5.4.16). Catalysed by GTP cyclohydrolase IA: folE; GTP cyclohydrolase IB: XCR_2003.
4) 2,5-Diamino-6-(5'-triphosphoryl-3',4'-trihydroxy-2'-oxopentyl)-amino-4-oxopyrimidine => 7,8-Dihydroneopterin 3'-triphosphate. 7,8-Dihydroneopterin 3'-triphosphate + H2O <=> 2,5-Diamino-6-(5'-triphosphoryl-3',4'-trihydroxy-2'-oxopentyl)-amino-4-oxopyrimidine (R04639, EC 3.5.4.16). Catalysed by GTP cyclohydrolase IA: folE; GTP cyclohydrolase IB: XCR_2003.
5) 7,8-Dihydroneopterin 3'-triphosphate => Dihydroneopterin phosphate. Reaction R04638. No gene is listed for this step.
6) Dihydroneopterin phosphate => 7,8-Dihydroneopterin. Reaction R04621. No gene is listed for this step.
Alternative to steps 5-6: 7,8-Dihydroneopterin 3'-triphosphate => 7,8-Dihydroneopterin. 7,8-Dihydroneopterin 3'-triphosphate + 3 H2O <=> 7,8-Dihydroneopterin + 3 Orthophosphate (R04620, EC 3.1.3.1). Catalysed by alkaline phosphatase: XCR_2939; alkaline phosphatase D: XCR_0215.
7) 7,8-Dihydroneopterin => 6-(Hydroxymethyl)-7,8-dihydropterin. 7,8-Dihydroneopterin <=> Glycolaldehyde + 6-(Hydroxymethyl)-7,8-dihydropterin (R03504, EC 4.1.2.25). Catalysed by 7,8-dihydroneopterin aldolase/epimerase/oxygenase: folB (XCR_0478).
8) 6-(Hydroxymethyl)-7,8-dihydropterin => 6-Hydroxymethyl-7,8-dihydropterin diphosphate. ATP + 6-(Hydroxymethyl)-7,8-dihydropterin <=> AMP + 6-Hydroxymethyl-7,8-dihydropterin diphosphate (R03503, EC 2.7.6.3). Catalysed by 2-amino-4-hydroxy-6-hydroxymethyldihydropteridine diphosphokinase: folK (XCR_2008), folK (XCR_3773).
9) From the product of step 7: 6-(Hydroxymethyl)-7,8-dihydropterin => Dihydropteroate. 6-(Hydroxymethyl)-7,8-dihydropterin + 4-Aminobenzoate <=> Dihydropteroate + H2O (R03066, EC 2.5.1.15). Catalysed by dihydropteroate synthase: folP (XCR_1950).
10) From the product of step 8: 6-Hydroxymethyl-7,8-dihydropterin diphosphate => Dihydropteroate. 6-Hydroxymethyl-7,8-dihydropterin diphosphate + 4-Aminobenzoate <=> Diphosphate + Dihydropteroate (R03067, EC 2.5.1.15). Catalysed by dihydropteroate synthase: folP.
11) Dihydropteroate => Dihydrofolate. ATP + Dihydropteroate + L-Glutamate <=> ADP + Orthophosphate + Dihydrofolate (R02237, EC 6.3.2.12, 6.3.2.17). Catalysed by dihydrofolate synthase / folylpolyglutamate synthase: XCR_1146.
12) Dihydrofolate <=> Tetrahydrofolate. Tetrahydrofolate + NAD+ <=> Dihydrofolate + NADH + H+ (R00936, EC 1.5.1.3). Catalysed by dihydrofolate reductase: folA (XCR_0968). Alternatively: Tetrahydrofolate + NADP+ <=> Dihydrofolate + NADPH + H+ (R00939, EC 1.5.1.3). Catalysed by dihydrofolate reductase: folA.

[Reaction sequence 6]
1) UMP <=> UDP. ATP + UMP <=> ADP + UDP (R00158, EC 2.7.4.22). Catalysed by uridylate kinase: pyrH (XCR_1638).
2) UDP <=> UTP. ATP + UDP <=> ADP + UTP (R00156, EC 2.7.4.6). Catalysed by nucleoside-diphosphate kinase: ndk (XCR_2260).
3) UTP => CTP. ATP + UTP + Ammonia <=> ADP + Orthophosphate + CTP (R00571, EC 6.3.4.2). Catalysed by CTP synthase: pyrG (XCR_1933). Alternatively: ATP + UTP + L-Glutamine + H2O <=> ADP + Orthophosphate + CTP + L-Glutamate (R00573, EC 6.3.4.2). Catalysed by CTP synthase: pyrG.
4) CTP <=> CDP. ATP + CDP <=> ADP + CTP (R00570, EC 2.7.4.6). Catalysed by nucleoside-diphosphate kinase: ndk.

[Reaction sequence 7]
1) L-Valine <=> 3-Methyl-2-oxobutanoic acid. L-Valine + 2-Oxoglutarate <=> 3-Methyl-2-oxobutanoic acid + L-Glutamate (R01214, EC 2.6.1.42). Catalysed by branched-chain amino acid aminotransferase: ilvE (XCR_1039).
2) 3-Methyl-2-oxobutanoic acid => 2-Dehydropantoate. 5,10-Methylenetetrahydrofolate + 3-Methyl-2-oxobutanoic acid + H2O <=> Tetrahydrofolate + 2-Dehydropantoate (R01226, EC 2.1.2.11). Catalysed by 3-methyl-2-oxobutanoate hydroxymethyltransferase: panB (XCR_2009).
3) 2-Dehydropantoate => (R)-Pantoate. (R)-Pantoate + NADP+ <=> 2-Dehydropantoate + NADPH + H+ (R02472, EC 1.1.1.169). Catalysed by 2-dehydropantoate 2-reductase: panE (XCR_0289).
4) New starting compound: L-Aspartate => beta-Alanine. L-Aspartate <=> beta-Alanine + CO2 (R00489, EC 4.1.1.11). Catalysed by aspartate 1-decarboxylase: panD (XCR_2012).
5) (R)-Pantoate + beta-Alanine => Pantothenate. ATP + (R)-Pantoate + beta-Alanine <=> AMP + Diphosphate + Pantothenate (R02473, EC 6.3.2.1). Catalysed by pantoate--beta-alanine ligase: panC (XCR_2010).

[Reaction sequence 8]
1) Pantothenate => D-4'-Phosphopantothenate. ATP + Pantothenate <=> ADP + D-4'-Phosphopantothenate (R03018, EC 2.7.1.33). Catalysed by type III pantothenate kinase: XCR_0338.
2) D-4'-Phosphopantothenate => (R)-4'-Phosphopantothenoyl-L-cysteine. CTP + D-4'-Phosphopantothenate + L-Cysteine <=> CMP + Diphosphate + (R)-4'-Phosphopantothenoyl-L-cysteine (R04231, EC 6.3.2.5). Catalysed by phosphopantothenoylcysteine decarboxylase / phosphopantothenate---cysteine ligase: coaBC (XCR_0430).
3) (R)-4'-Phosphopantothenoyl-L-cysteine => Pantetheine 4'-phosphate. (R)-4'-Phosphopantothenoyl-L-cysteine <=> Pantetheine 4'-phosphate + CO2 (R03269, EC 4.1.1.36). Catalysed by phosphopantothenoylcysteine decarboxylase / phosphopantothenate---cysteine ligase: coaBC.
4) Pantetheine 4'-phosphate => Dephospho-CoA. ATP + Pantetheine 4'-phosphate <=> Diphosphate + Dephospho-CoA (R03035, EC 2.7.7.3). Catalysed by pantetheine-phosphate adenylyltransferase: coaD (XCR_2682).
5) Dephospho-CoA => CoA. ATP + Dephospho-CoA <=> ADP + CoA (R00130, EC 2.7.1.24). Catalysed by dephospho-CoA kinase: coaE (XCR_3448).

[Reaction sequence 9]
1) Pimeloyl-[acyl-carrier protein] => 8-Amino-7-oxononanoate. Pimeloyl-[acyl-carrier protein] + L-Alanine <=> 8-Amino-7-oxononanoate + Acyl-carrier protein + CO2 (R10124, EC 2.3.1.47). Catalysed by 8-amino-7-oxononanoate synthase: bioF (XCR_4125).
2) New starting compound: Pimeloyl-CoA => 8-Amino-7-oxononanoate. Pimeloyl-CoA + L-Alanine <=> 8-Amino-7-oxononanoate + CoA + CO2 (R03210, EC 2.3.1.47). Catalysed by 8-amino-7-oxononanoate synthase: bioF.
3) 8-Amino-7-oxononanoate => 7,8-Diaminononanoate. S-Adenosyl-L-methionine + 8-Amino-7-oxononanoate <=> S-Adenosyl-4-methylthio-2-oxobutanoate + 7,8-Diaminononanoate (R03231, EC 2.6.1.62). Catalysed by adenosylmethionine---8-amino-7-oxononanoate aminotransferase: bioA (XCR_3263).
4) 7,8-Diaminononanoate => Dethiobiotin. ATP + 7,8-Diaminononanoate + CO2 <=> ADP + Orthophosphate + Dethiobiotin (R03182, EC 6.3.3.3). Catalysed by dethiobiotin synthetase: bioD (XCR_0739).
5) Dethiobiotin => Biotin. Dethiobiotin + Sulfur donor + 2 S-Adenosyl-L-methionine + 2 e- + 2 H+ <=> Biotin + 2 L-Methionine + 2 5'-Deoxyadenosine (R01078, EC 2.8.1.6). Catalysed by biotin synthase: bioB (XCR_4124).

[Reaction sequence 10]
1) GTP => (8S)-3',8-Cyclo-7,8-dihydroguanosine 5'-triphosphate. GTP + S-Adenosyl-L-methionine + Reduced acceptor <=> (8S)-3',8-Cyclo-7,8-dihydroguanosine 5'-triphosphate + 5'-Deoxyadenosine + L-Methionine + Acceptor (R09394, EC 4.1.99.22). Catalysed by GTP 3',8-cyclase: moaA (XCR_1195).
2) (8S)-3',8-Cyclo-7,8-dihydroguanosine 5'-triphosphate => Precursor Z. (8S)-3',8-Cyclo-7,8-dihydroguanosine 5'-triphosphate + H2O <=> Precursor Z + Diphosphate (R11372, EC 4.6.1.17). Catalysed by cyclic pyranopterin monophosphate synthase: moaC (XCR_1197).
3) Precursor Z => Molybdopterin. Precursor Z + 2 Thiocarboxy-[sulfur-carrier protein] <=> Molybdopterin + 2 Sulfur-carrier protein (R09395, EC 2.8.1.12). Catalysed by molybdopterin synthase catalytic subunit: moaE (XCR_1199).
4) Molybdopterin => Adenylated molybdopterin. ATP + Molybdopterin <=> Diphosphate + Adenylated molybdopterin (R09726, EC 2.7.7.75). Catalysed by molybdopterin adenylyltransferase: moaB (XCR_1055).
5) Adenylated molybdopterin => Molybdoenzyme molybdenum cofactor. Adenylated molybdopterin + Molybdate <=> Molybdoenzyme molybdenum cofactor + AMP + H2O (R09735, EC 2.10.1.1). Catalysed by molybdopterin molybdotransferase: XCR_2267, XCR_2280.

[Reaction sequence 11]
1) IMP => N6-(1,2-Dicarboxyethyl)-AMP. GTP + IMP + L-Aspartate <=> GDP + Orthophosphate + N6-(1,2-Dicarboxyethyl)-AMP (R01135, EC 6.3.4.4). Catalysed by adenylosuccinate synthase: purA (XCR_1257).
2) N6-(1,2-Dicarboxyethyl)-AMP => AMP. N6-(1,2-Dicarboxyethyl)-AMP <=> Fumarate + AMP (R01083, EC 4.3.2.2). Catalysed by adenylosuccinate lyase: purB (XCR_1757).
3) AMP => ADP. ATP + AMP <=> 2 ADP (R00127, EC 2.7.4.3). Catalysed by adenylate kinase: adk (XCR_3635).
4) ADP => ATP. ATP + NDP <=> ADP + Nucleoside triphosphate (R00331, EC 2.7.4.6). Catalysed by nucleoside-diphosphate kinase: ndk.

[Reaction sequence 12]
1) Octanoyl-[acp] => [Lipoyl-carrier protein E2]-N6-octanoyl-L-lysine. Octanoyl-[acp] + Lipoyl-carrier protein E2 <=> [Lipoyl-carrier protein E2]-N6-octanoyl-L-lysine + Acyl-carrier protein (R12427, EC 2.3.1.181). Catalysed by lipoyl(octanoyl) transferase: lipB (XCR_3792).
2) [Lipoyl-carrier protein E2]-N6-octanoyl-L-lysine => Enzyme N6-(dihydrolipoyl)lysine. [Lipoyl-carrier protein E2]-N6-octanoyl-L-lysine + [Fe-S] cluster scaffold protein carrying a [4Fe-4S]2+ cluster + 2 S-Adenosyl-L-methionine + 2 Reduced [2Fe-2S] ferredoxin + 8 H+ <=> Enzyme N6-(dihydrolipoyl)lysine + [Fe-S] cluster scaffold protein + 2 Hydrogen sulfide + 4 Fe2+ + 2 L-Methionine + 2 5'-Deoxyadenosine + 2 Oxidized [2Fe-2S] ferredoxin (R12423, EC 2.8.1.8). Catalysed by lipoyl synthase: lipA (XCR_3791).
3) From the substrate of step 1: Octanoyl-[acp] => [Glycine cleavage system H]-N6-octanoyl-L-lysine. Octanoyl-[acp] + Glycine cleavage system H <=> [Glycine cleavage system H]-N6-octanoyl-L-lysine + Acyl-carrier protein (R12428, EC 2.3.1.181). Catalysed by lipoyl(octanoyl) transferase: lipB.
4) [Glycine cleavage system H]-N6-octanoyl-L-lysine => Dihydrolipoylprotein. [Glycine cleavage system H]-N6-octanoyl-L-lysine + [Fe-S] cluster scaffold protein carrying a [4Fe-4S]2+ cluster + 2 S-Adenosyl-L-methionine + 2 Reduced [2Fe-2S] ferredoxin + 8 H+ <=> Dihydrolipoylprotein + [Fe-S] cluster scaffold protein + 2 Hydrogen sulfide + 4 Fe2+ + 2 L-Methionine + 2 5'-Deoxyadenosine + 2 Oxidized [2Fe-2S] ferredoxin (R12424, EC 2.8.1.8). Catalysed by lipoyl synthase: lipA.

[Reaction sequence 13]
1) L-Glutamate => gamma-L-Glutamyl-L-cysteine. ATP + L-Glutamate + L-Cysteine <=> ADP + Orthophosphate + gamma-L-Glutamyl-L-cysteine (R00894, EC 6.3.2.2). Catalysed by glutamate---cysteine ligase: XCR_3733.
2) gamma-L-Glutamyl-L-cysteine => Glutathione. ATP + gamma-L-Glutamyl-L-cysteine + Glycine <=> ADP + Orthophosphate + Glutathione (R00497, EC 6.3.2.3). Catalysed by glutathione synthase: gshB (XCR_3293).

[Reaction sequence 14]
1) Malonyl-[acyl-carrier protein] => Malonyl-[acp] methyl ester. S-Adenosyl-L-methionine + Malonyl-[acyl-carrier protein] <=> S-Adenosyl-L-homocysteine + Malonyl-[acp] methyl ester (R09543, EC 2.1.1.197). Catalysed by malonyl-CoA O-methyltransferase: XCR_1914, bioC (XCR_4131).

This pathway is Biosynthesis of cofactors - Xanthomonas campestris pv. raphani.
KEGG pathway xcp01240
Class: Pathway map
